Model Exported from COBRA Toolbox (emilpaulitz/PCM): oxylipin metabolism
Organism: an organism or community that the file does not name
8 reactions and 8 genes.

reaction | equation | compartment | EC | gene rule | PMID
LOX_h_EXP_1: 13-lipoperoxidase | O2, oxygen [chloroplast] + [FA0101] FA 18:3(9Z,12Z,15Z) [chloroplastMembrane] + 0.381636 prot_G00369 [chloroplast] -> [FA0200] FA 18:3;O2 [(9Z,11E,15Z)-(13S)-Hydroperoxyoctadeca-9,11,15-trienoate] [chloroplastMembrane] | several | 1.13.11.12 | ATBla_1_1G60030 | -
AOS_h_EXP_1: Allene oxide synthase | [FA0200] FA 18:3;O2 [(9Z,11E,15Z)-(13S)-Hydroperoxyoctadeca-9,11,15-trienoate] [chloroplastMembrane] + 0.0118409 prot_G00056 [chloroplast] -> [FA0200] FA 18:4;O [(9Z)-(13S)-12,13-Epoxyoctadeca-9,11,15-trienoate] [chloroplastMembrane] + H2O, water [chloroplast] | several | 4.2.1.92 | ATBla_1_1G22160 | -
AOX_h_EXP_1: Allene oxide cyclase | [FA0200] FA 18:4;O [(9Z)-(13S)-12,13-Epoxyoctadeca-9,11,15-trienoate] [chloroplastMembrane] + 0.0860815 prot_G00743 [chloroplast] -> [FA0201] FA 18:4;O [(15Z)-12-Oxophyto-10,15-dienoate] [chloroplastMembrane] | several | 5.3.99.6 | ATBla_1_3G34750 | -
AOX_h_EXP_2: Allene oxide cyclase | [FA0200] FA 18:4;O [(9Z)-(13S)-12,13-Epoxyoctadeca-9,11,15-trienoate] [chloroplastMembrane] + 0.0854074 prot_G00820 [chloroplast] -> [FA0201] FA 18:4;O [(15Z)-12-Oxophyto-10,15-dienoate] [chloroplastMembrane] | several | 5.3.99.6 | ATBla_1_3G34760 | -
AOX_h_EXP_3: Allene oxide cyclase | [FA0200] FA 18:4;O [(9Z)-(13S)-12,13-Epoxyoctadeca-9,11,15-trienoate] [chloroplastMembrane] + 0.0878963 prot_G00736 [chloroplast] -> [FA0201] FA 18:4;O [(15Z)-12-Oxophyto-10,15-dienoate] [chloroplastMembrane] | several | 5.3.99.6 | ATBla_1_3G34770 | -
AOS_h_EXP_2: Allene oxide synthase | [FA0200] FA 18:3;O2 [(9Z,11E,15Z)-(13S)-Hydroperoxyoctadeca-9,11,15-trienoate] [chloroplastMembrane] + 0.02522 prot_G01473 [chloroplast] -> [FA0200] FA 18:4;O [(9Z)-(13S)-12,13-Epoxyoctadeca-9,11,15-trienoate] [chloroplastMembrane] + H2O, water [chloroplast] | several | 4.2.1.92 | ATBla_1_5G41830 | -
LOX_h_EXP_2: 13-lipoperoxidase | O2, oxygen [chloroplast] + [FA0101] FA 18:3(9Z,12Z,15Z) [chloroplastMembrane] + 0.382405 prot_G00382 [chloroplast] -> [FA0200] FA 18:3;O2 [(9Z,11E,15Z)-(13S)-Hydroperoxyoctadeca-9,11,15-trienoate] [chloroplastMembrane] | several | 1.13.11.12 | ATBla_1_1G64760 | -
LOX_h_EXP_3: 13-lipoperoxidase | O2, oxygen [chloroplast] + [FA0101] FA 18:3(9Z,12Z,15Z) [chloroplastMembrane] + 0.372331 prot_G00869 [chloroplast] -> [FA0200] FA 18:3;O2 [(9Z,11E,15Z)-(13S)-Hydroperoxyoctadeca-9,11,15-trienoate] [chloroplastMembrane] | several | 1.13.11.12 | ATBla_1_3G41240 | -

Genes: ATBla_1_1G22160, ATBla_1_5G41830, ATBla_1_3G34750, ATBla_1_3G34760, ATBla_1_3G34770, ATBla_1_1G60030, ATBla_1_1G64760, ATBla_1_3G41240